Cardiolipin Biosynthesis CL(15:0/21:0/i-21:0/i-22:0) (PW305918)

Organism: Mus musculus
Category: Metabolic
Propagated by homology from PW223945

Summary
Cardiolipin (CL) is an important component of the inner mitochondrial membrane where it constitutes about 20% of the total lipid composition. It is essential for the optimal function of numerous enzymes that are involved in mitochondrial energy metabolism (Wikipedia). Cardiolipin biosynthesis occurs mainly in the mitochondria, but there also exists an alternative synthesis route for CDP-diacylglycerol that takes place in the endoplasmic reticulum. This second route may supplement this pathway. All membrane-localized enzymes are coloured dark green in the image. First, dihydroxyacetone phosphate (or glycerone phosphate) from glycolysis is used by the cytosolic enzyme glycerol-3-phosphate dehydrogenase [NAD(+)] to synthesize sn-glycerol 3-phosphate. Second, the mitochondrial outer membrane enzyme glycerol-3-phosphate acyltransferase esterifies an acyl-group to the sn-1 position of sn-glycerol 3-phosphate to form 1-acyl-sn-glycerol 3-phosphate (lysophosphatidic acid or LPA). Third, the enzyme 1-acyl-sn-glycerol-3-phosphate acyltransferase converts LPA into phosphatidic acid (PA or 1,2-diacyl-sn-glycerol 3-phosphate) by esterifying an acyl-group to the sn-2 position of the glycerol backbone. PA is then transferred to the inner mitochondrial membrane to continue cardiolipin synthesis. Fourth, magnesium-dependent phosphatidate cytidylyltransferase catalyzes the conversion of PA into CDP-diacylglycerol. Fifth, CDP-diacylglycerol--glycerol-3-phosphate 3-phosphatidyltransferase synthesizes phosphatidylglycerophosphate (PGP). Sixth, phosphatidylglycerophosphatase and protein-tyrosine phosphatase dephosphorylates PGP to form phosphatidylglycerol (PG). Last, cardiolipin synthase catalyzes the synthesis of cardiolipin by transferring a phosphatidyl group from a second CDP-diacylglycerol to PG. It requires a divalent metal cation cofactor.

Reactions among these elements
1. Dihydroxyacetone phosphate + NADH => Glycerol 3-phosphate + NAD; catalyst: Glycerol-3-phosphate dehydrogenase [NAD(+)], cytoplasmic (Gpd1)
2. CDP-DG(15:0/15:0) + Glycerol 3-phosphate => PGP(15:0/15:0) + Cytidine monophosphate; catalyst: CDP-diacylglycerol--glycerol-3-phosphate 3-phosphatidyltransferase, mitochondrial

Proteins
Glycerol-3-phosphate dehydrogenase [NAD(+)], cytoplasmic (Gpd1, P13707); Glycerol-3-phosphate dehydrogenase [NAD(+)], cytoplasmic (Gpd1, Q5DTS5); 1-Acyl-sn-glycerol-3-phosphate acyltransferase epsilon (Agpat5, Q9D1E8); 1-acyl-sn-glycerol-3-phosphate acyltransferase epsilon (Agpat5, Q8CGN6); Phosphatidate cytidylyltransferase 2 (Cds2, Q99L43); Phosphatidate cytidylyltransferase 2 (Cds2, Q6NSU1); CDP-diacylglycerol--glycerol-3-phosphate 3-phosphatidyltransferase, mitochondrial (Pgs1, Q8BHF7); CDP-diacylglycerol--glycerol-3-phosphate 3-phosphatidyltransferase, mitochondrial (Pgs1, Q8R4R7); Phosphatidylglycerophosphatase and protein-tyrosine phosphatase 1 (Ptpmt1, Q66GT5); Phosphatidylglycerophosphatase and protein-tyrosine phosphatase 1 (Ptpmt1, Q9D622); Glycerol-3-phosphate acyltransferase; Cardiolipin synthase

Genes in the diagram
Gpam, Crls1

Metabolites
CDP-DG(15:0/15:0); Coenzyme A; Cytidine monophosphate; Cytidine triphosphate; Dihydroxyacetone phosphate; Glycerol 3-phosphate; Hydrogen Ion; LysoPA(15:0/0:0); NAD; NADH; Oleoyl-CoA; PA(15:0/15:0); PG(16:0/16:0); PGP(15:0/15:0); Phosphate; Pyrophosphate; Tetradecanoyl-CoA ; Water